# Metabolic pathways - Aliarcobacter butzleri 7h1h (part 5 of 5)
KEGG pathway abl01100
Organism: Aliarcobacter butzleri 7h1h (Prokaryotes > Bacteria > Campylobacterota > Aliarcobacter)
The steps and any description are KEGG's general ones. This genome's genes are matched to them by orthology.

Further reactions:
  CTP <=> CMP. CTP + H2O <=> CMP + Diphosphate (R00515, EC 3.6.1.-). Catalysed by nucleoside triphosphate pyrophosphatase: maf (A7H1H_2072).
  CMP <=> Cytidine. CMP + H2O <=> Cytidine + Orthophosphate (R00511, EC 3.1.3.5). Catalysed by 5'/3'-nucleotidase: surE.
  Cytidine <=> Cytosine. Cytidine + Orthophosphate <=> Cytosine + alpha-D-Ribose 1-phosphate (R02296, EC 2.4.2.2). Catalysed by purine/pyrimidine-nucleoside phosphorylase: A7H1H_0724, A7H1H_1015.
  dUDP <=> dUMP. ATP + dUMP <=> ADP + dUDP (R02098, EC 2.7.4.9). Catalysed by dTMP kinase: tmk.
  dUMP <=> dCMP. dCMP + H2O <=> dUMP + Ammonia (R01663, EC 3.5.4.12). Catalysed by dCMP deaminase: A7H1H_0040.
  dUTP <=> UTP. UTP + Formate <=> dUTP + CO2 + H2O (R11635, EC 1.1.98.6). Catalysed by ribonucleoside-triphosphate reductase (formate): nrdD2.
  CTP <=> dCTP. CTP + Formate <=> dCTP + CO2 + H2O (R11636, EC 1.1.98.6). Catalysed by ribonucleoside-triphosphate reductase (formate): nrdD2.
  L-Serine <=> 5,10-Methylenetetrahydromethanopterin. L-Serine + 5,6,7,8-Tetrahydromethanopterin <=> 5,10-Methylenetetrahydromethanopterin + Glycine + H2O (R09099, EC 2.1.2.1). Catalysed by glycine hydroxymethyltransferase: glyA1, glyA2.
  Chitobiose <=> N-Acetyl-D-glucosamine. Chitobiose + H2O <=> 2 N-Acetyl-D-glucosamine (R00022, EC 3.2.1.52). Catalysed by beta-N-acetylhexosaminidase: A7H1H_1036.
  Uroporphyrinogen I <=> Coproporphyrinogen I. Uroporphyrinogen I <=> Coproporphyrinogen I + 4 CO2 (R04972, EC 4.1.1.37). Catalysed by uroporphyrinogen decarboxylase: hemE.
  Hydroxyproline <=> L-1-Pyrroline-3-hydroxy-5-carboxylate. Hydroxyproline + NAD+ <=> L-1-Pyrroline-3-hydroxy-5-carboxylate + NADH + H+ (R03291, EC 1.5.1.2). Catalysed by pyrroline-5-carboxylate reductase: proC.
  Hydroxyproline <=> L-1-Pyrroline-3-hydroxy-5-carboxylate. Hydroxyproline + NADP+ <=> L-1-Pyrroline-3-hydroxy-5-carboxylate + NADPH + H+ (R03293, EC 1.5.1.2). Catalysed by pyrroline-5-carboxylate reductase: proC.
  alpha-D-Ribose 1-phosphate <=> D-Ribose 5-phosphate (R01057, EC 5.4.2.2). Catalysed by phosphomannomutase / phosphoglucomutase: A7H1H_0824, A7H1H_1701.
  UMP <=> UTP. UTP + H2O <=> UMP + Diphosphate (R00662, EC 3.6.1.-). Catalysed by nucleoside triphosphate pyrophosphatase: maf; UTP pyrophosphatase: A7H1H_0267.
  UMP <=> Uridine. UMP + H2O <=> Uridine + Orthophosphate (R00963, EC 3.1.3.5). Catalysed by 5'/3'-nucleotidase: surE.
  Thiamin diphosphate <=> Thiamin triphosphate. Thiamin diphosphate + ADP <=> Thiamin triphosphate + AMP (R11319, EC 2.7.4.3). Catalysed by adenylate kinase: adk2, adk.
  Inositol 1-phosphate <=> myo-Inositol. Inositol 1-phosphate + H2O <=> myo-Inositol + Orthophosphate (R01185, EC 3.1.3.25). Catalysed by myo-inositol-1(or 4)-monophosphatase: suhB, A7H1H_1761.
  2-Polyprenyl-6-methoxy-1,4-benzoquinone <=> 2-Polyprenyl-3-methyl-6-methoxy-1,4-benzoquinone. 2-Polyprenyl-6-methoxy-1,4-benzoquinone + S-Adenosyl-L-methionine <=> 2-Polyprenyl-3-methyl-6-methoxy-1,4-benzoquinone + S-Adenosyl-L-homocysteine (R08774). Catalysed by demethylmenaquinone methyltransferase / 2-methoxy-6-polyprenyl-1,4-benzoquinol methylase: ubiE.
  Links Ubiquinol and Ubiquinone. 2 Ubiquinol + Oxygen + 4 H+ <=> 2 Ubiquinone + 2 H2O + 4 H+ (R11325, EC 7.1.1.7). Catalysed by cytochrome bd ubiquinol oxidase subunit I: cioA (A7H1H_1087); cytochrome bd ubiquinol oxidase subunit II: cioB (A7H1H_1086).
  meso-2,6-Diaminoheptanedioate <=> UDP-N-acetylmuramoyl-L-alanyl-gamma-D-glutamyl-meso-2,6-diaminopimelate. ATP + UDP-N-acetylmuramoyl-L-alanyl-D-glutamate + meso-2,6-Diaminoheptanedioate <=> ADP + Orthophosphate + UDP-N-acetylmuramoyl-L-alanyl-gamma-D-glutamyl-meso-2,6-diaminopimelate (R02788, EC 6.3.2.13). Catalysed by UDP-N-acetylmuramoyl-L-alanyl-D-glutamate--2,6-diaminopimelate ligase: murE (A7H1H_0531).
  UDP-N-acetylmuramoyl-L-alanyl-gamma-D-glutamyl-meso-2,6-diaminopimelate <=> UDP-N-acetylmuramoyl-L-alanyl-D-glutamyl-6-carboxy-L-lysyl-D-alanyl-D-alanine. ATP + UDP-N-acetylmuramoyl-L-alanyl-gamma-D-glutamyl-meso-2,6-diaminopimelate + D-Alanyl-D-alanine <=> ADP + Orthophosphate + UDP-N-acetylmuramoyl-L-alanyl-D-glutamyl-6-carboxy-L-lysyl-D-alanyl-D-alanine (R04617, EC 6.3.2.10). Catalysed by UDP-N-acetylmuramoyl-tripeptide--D-alanyl-D-alanine ligase: murF (A7H1H_0733).
  UDP-N-acetylmuramoyl-L-alanyl-D-glutamyl-6-carboxy-L-lysyl-D-alanyl-D-alanine <=> Undecaprenyl-diphospho-N-acetylmuramoyl-L-alanyl-D-glutamyl-meso-2,6-diaminopimeloyl-D-alanyl-D-alanine. UDP-N-acetylmuramoyl-L-alanyl-D-glutamyl-6-carboxy-L-lysyl-D-alanyl-D-alanine + di-trans,poly-cis-Undecaprenyl phosphate <=> UMP + Undecaprenyl-diphospho-N-acetylmuramoyl-L-alanyl-D-glutamyl-meso-2,6-diaminopimeloyl-D-alanyl-D-alanine (R05630, EC 2.7.8.13). Catalysed by phospho-N-acetylmuramoyl-pentapeptide-transferase: mraY (A7H1H_1832).
  Undecaprenyl-diphospho-N-acetylmuramoyl-L-alanyl-D-glutamyl-meso-2,6-diaminopimeloyl-D-alanyl-D-alanine <=> Undecaprenyl-diphospho-N-acetylmuramoyl-(N-acetylglucosamine)-L-alanyl-D-glutamyl-meso-2,6-diaminopimeloyl-D-alanyl-D-alanine. Undecaprenyl-diphospho-N-acetylmuramoyl-L-alanyl-D-glutamyl-meso-2,6-diaminopimeloyl-D-alanyl-D-alanine + UDP-N-acetyl-alpha-D-glucosamine <=> Undecaprenyl-diphospho-N-acetylmuramoyl-(N-acetylglucosamine)-L-alanyl-D-glutamyl-meso-2,6-diaminopimeloyl-D-alanyl-D-alanine + UDP (R05032, EC 2.4.1.227). Catalysed by UDP-N-acetylglucosamine--N-acetylmuramyl-(pentapeptide) pyrophosphoryl-undecaprenol N-acetylglucosamine transferase: murG (A7H1H_1844).
  O-Succinyl-L-homoserine <=> 2-Oxobutanoate. O-Succinyl-L-homoserine + H2O <=> 2-Oxobutanoate + Succinate + Ammonia (R00999, EC 2.5.1.48). Catalysed by cystathionine gamma-synthase: A7H1H_1667.
  O-Succinyl-L-homoserine <=> L-Homocysteine. O-Succinyl-L-homoserine + Hydrogen sulfide <=> L-Homocysteine + Succinate (R01288, EC 2.5.1.48). Catalysed by cystathionine gamma-synthase: A7H1H_1667.
  3-Hydroxyanthranilate <=> Cinnavalininate. 2 3-Hydroxyanthranilate + 4 Oxygen <=> Cinnavalininate + 2 Superoxide + 2 Hydrogen peroxide + 2 H+ (R02670, EC 1.11.1.21). Catalysed by catalase-peroxidase: katG.
  Nicotinate D-ribonucleotide <=> Nicotinate D-ribonucleoside. Nicotinate D-ribonucleotide + H2O <=> Nicotinate D-ribonucleoside + Orthophosphate (R03346, EC 3.1.3.5). Catalysed by 5'/3'-nucleotidase: surE.
  NAD+ <=> NADP+. ATP + NAD+ <=> ADP + NADP+ (R00104, EC 2.7.1.23). Catalysed by NAD+ kinase: ppnK (A7H1H_1922).
  dGDP <=> dGTP. dGTP + Pyruvate <=> dGDP + Phosphoenolpyruvate (R01858, EC 2.7.1.40). Catalysed by pyruvate kinase: pykF.
  dGDP <=> dGMP. ATP + dGMP <=> ADP + dGDP (R02090, EC 2.7.4.8). Catalysed by guanylate kinase: gmk.
  L-Alanine <=> D-Alanine (R00401, EC 5.1.1.1). Catalysed by alanine racemase: alr (A7H1H_0773).
  Formate <=> CO2. Formate + NAD+ <=> H+ + CO2 + NADH (R00519, EC 1.17.1.9). Catalysed by formate dehydrogenase major subunit: fdhA (A7H1H_1515), fdhF (A7H1H_1528); formate dehydrogenase iron-sulfur subunit: fdhB (A7H1H_1514), fdhG (A7H1H_1527).
  Indole <=> L-Tryptophan. L-Serine + Indole <=> L-Tryptophan + H2O (R00674, EC 4.2.1.20). Catalysed by tryptophan synthase alpha chain: trpA; tryptophan synthase beta chain: trpB, trpB2.
  Pyridoxal phosphate <=> Pyridoxamine phosphate. Pyridoxamine phosphate + H2O + Oxygen <=> Pyridoxal phosphate + Ammonia + Hydrogen peroxide (R00277, EC 1.4.3.5). Catalysed by pyridoxamine 5'-phosphate oxidase: pdxH.
  O-Phospho-L-serine <=> L-Cysteine. O-Phospho-L-serine + Hydrogen sulfide <=> L-Cysteine + Orthophosphate (R07274, EC 2.5.1.47). Catalysed by cysteine synthase: cysK1, cysK2.
  Thymine <=> Thymidine. Thymidine + Orthophosphate <=> Thymine + 2-Deoxy-D-ribose 1-phosphate (R01570, EC 2.4.2.2). Catalysed by purine/pyrimidine-nucleoside phosphorylase: A7H1H_0724, A7H1H_1015.
  dTTP <=> dTMP. dTTP + H2O <=> dTMP + Diphosphate (R11323, EC 3.6.1.-). Catalysed by nucleoside triphosphate pyrophosphatase: maf.
  Thymidine <=> dTMP. dTMP + H2O <=> Thymidine + Orthophosphate (R01569, EC 3.1.3.5). Catalysed by 5'/3'-nucleotidase: surE.
  7,8-Diaminononanoate <=> 8-Amino-7-(carboxyamino)nonanoate. 7,8-Diaminononanoate + CO2 <=> 8-Amino-7-(carboxyamino)nonanoate (R12933, EC 6.3.3.3). Catalysed by dethiobiotin synthetase: bioD.
  Biotin <=> Biotinyl-5'-AMP. ATP + Biotin <=> Diphosphate + Biotinyl-5'-AMP (R01074, EC 6.3.4.15). Catalysed by BirA family transcriptional regulator, biotin operon repressor / biotin---[acetyl-CoA-carboxylase] ligase: birA (A7H1H_1607).
  Biotinyl-5'-AMP <=> Holo-[carboxylase]. Biotinyl-5'-AMP + Apo-[carboxylase] <=> AMP + Holo-[carboxylase] (R05145, EC 6.3.4.15). Catalysed by BirA family transcriptional regulator, biotin operon repressor / biotin---[acetyl-CoA-carboxylase] ligase: birA.
  Urea <=> Urea-1-carboxylate. ATP + Urea + HCO3- <=> ADP + Orthophosphate + Urea-1-carboxylate (R00774, EC 6.3.4.6). Catalysed by urea/guanidine carboxylase: A7H1H_1430.
  Urea-1-carboxylate <=> CO2. Urea-1-carboxylate + H2O <=> 2 CO2 + 2 Ammonia (R00005, EC 3.5.1.54). Catalysed by allophanate hydrolase: A7H1H_1429.
  Urea <=> HCO3-. Urea + 2 H2O <=> HCO3- + 2 Ammonia (R13420, EC 3.5.1.5). Catalysed by urease subunit alpha: ureB (A7H1H_0793); urease subunit gamma/beta: ureA (A7H1H_0792).
  HCO3- <=> CO2. HCO3- + H+ <=> CO2 + H2O (R10092, EC 4.2.1.1). Catalysed by carbonic anhydrase: cynT (A7H1H_0255); carbonic anhydrase: A7H1H_1282.
  Reduced FMN <=> Prenylated FMNH2. Dimethylallyl phosphate + Reduced FMN <=> Prenylated FMNH2 + Orthophosphate (R11225, EC 2.5.1.129). Catalysed by flavin prenyltransferase: ubiX.
  Methylamine <=> Formaldehyde. Methylamine + H2O + 2 Amicyanin <=> Formaldehyde + Ammonia + 2 Reduced amicyanin + 2 H+ (R00606, EC 1.4.9.1). Catalysed by quinohemoprotein amine dehydrogenase: A7H1H_0465.
  Trimethylamine <=> Trimethylamine N-oxide. Trimethylamine + 2 Ferricytochrome c + H2O <=> Trimethylamine N-oxide + 2 Ferrocytochrome c + 2 H+ (R02560, EC 1.7.2.3). Catalysed by trimethylamine-N-oxide reductase (cytochrome c): A7H1H_1136.
  Molybdoenzyme molybdenum cofactor <=> Guanylyl molybdenum cofactor. Molybdoenzyme molybdenum cofactor + GTP <=> Guanylyl molybdenum cofactor + Diphosphate (R11581, EC 2.7.7.77). Catalysed by molybdenum cofactor guanylyltransferase: mobA (A7H1H_0079).
  Propanoate <=> Propanoyl-CoA. ATP + Propanoate + CoA <=> AMP + Diphosphate + Propanoyl-CoA (R00925, EC 6.2.1.1). Catalysed by acetyl-CoA synthetase: A7H1H_1859.
  Propanoate <=> Propanoyl phosphate. ATP + Propanoate <=> ADP + Propanoyl phosphate (R01353, EC 2.7.2.1). Catalysed by acetate kinase: ackA1, ackA2, ackA3.
  myo-Inositol 4-phosphate <=> myo-Inositol. myo-Inositol 4-phosphate + H2O <=> myo-Inositol + Orthophosphate (R01186, EC 3.1.3.25). Catalysed by myo-inositol-1(or 4)-monophosphatase: suhB, A7H1H_1761.
  Agmatine <=> N1-[(S)-3-amino-3-carboxypropyl]agmatine. N1-[(S)-3-amino-3-carboxypropyl]agmatine + NADP+ + H2O <=> Agmatine + L-Aspartate 4-semialdehyde + NADPH + H+ (R13291, EC 1.5.1.55). Catalysed by carboxyaminopropylagmatine dehydrogenase: A7H1H_1662.
  N1-[(S)-3-amino-3-carboxypropyl]agmatine <=> N1-(3-Aminopropyl)agmatine. N1-[(S)-3-amino-3-carboxypropyl]agmatine <=> N1-(3-Aminopropyl)agmatine + CO2 (R13284, EC 4.1.1.127). Catalysed by carboxyaminopropylagmatine decarboxylase: nspC (A7H1H_1661).
  3'-Phosphoadenylyl sulfate <=> Adenylyl sulfate. 3'-Phosphoadenylyl sulfate + H2O <=> Adenylyl sulfate + Orthophosphate (R00508, EC 3.1.3.7). Catalysed by bifunctional oligoribonuclease and PAP phosphatase NrnA: A7H1H_1973.
  sn-Glycerol 3-phosphate <=> Glycerone phosphate. sn-Glycerol 3-phosphate + NAD+ <=> Glycerone phosphate + NADH + H+ (R00842, EC 1.1.1.94). Catalysed by glycerol-3-phosphate dehydrogenase (NAD(P)+): gpsA (A7H1H_0029).
  sn-Glycerol 3-phosphate <=> Glycerone phosphate. sn-Glycerol 3-phosphate + NADP+ <=> Glycerone phosphate + NADPH + H+ (R00844, EC 1.1.1.94). Catalysed by glycerol-3-phosphate dehydrogenase (NAD(P)+): gpsA.
  sn-Glycerol 3-phosphate <=> 1-Acyl-sn-glycerol 3-phosphate. Acyl phosphate + sn-Glycerol 3-phosphate <=> 1-Acyl-sn-glycerol 3-phosphate + Orthophosphate (R12241, EC 2.3.1.275). Catalysed by acyl phosphate:glycerol-3-phosphate acyltransferase: plsY (A7H1H_1970).
  1-Organyl-2-lyso-sn-glycero-3-phosphocholine <=> 1-Radyl-2-acyl-sn-glycero-3-phosphocholine. 1-Radyl-2-acyl-sn-glycero-3-phosphocholine + H2O <=> 1-Organyl-2-lyso-sn-glycero-3-phosphocholine + Carboxylate (R07387, EC 3.1.1.4). Catalysed by phospholipase A1/A2: pldA.
  1,2-Diacyl-sn-glycerol <=> Phosphatidate. ATP + 1,2-Diacyl-sn-glycerol <=> ADP + Phosphatidate (R02240, EC 2.7.1.107). Catalysed by diacylglycerol kinase (ATP): dgkA (A7H1H_1755).
  CDP-diacylglycerol <=> Phosphatidylglycerophosphate. CDP-diacylglycerol + sn-Glycerol 3-phosphate <=> CMP + Phosphatidylglycerophosphate (R01801, EC 2.7.8.5). Catalysed by CDP-diacylglycerol---glycerol-3-phosphate 3-phosphatidyltransferase: pgsA (A7H1H_0882).
  Phosphatidylglycerophosphate <=> Phosphatidylglycerol. Phosphatidylglycerophosphate + H2O <=> Phosphatidylglycerol + Orthophosphate (R02029, EC 3.1.3.27). Catalysed by phosphatidylglycerophosphatase A: pgpA (A7H1H_0125).
  D-Glucose 6-phosphate <=> D-Fructose 6-phosphate (R00771, EC 5.3.1.9). Catalysed by glucose-6-phosphate isomerase: pgi.
  Cys-Gly <=> Glycine + L-Cysteine. Cys-Gly + H2O <=> L-Cysteine + Glycine (R00899, EC 3.4.11.1, 3.4.13.-). Catalysed by leucyl aminopeptidase: A7H1H_0688; dipeptidase D: A7H1H_1301.
  R-S-Cysteinylglycine <=> S-Substituted L-cysteine. R-S-Cysteinylglycine + H2O <=> S-Substituted L-cysteine + Glycine (R04951, EC 3.4.11.1, 3.4.13.-). Catalysed by leucyl aminopeptidase: A7H1H_0688; dipeptidase D: A7H1H_1301.
  L-Fuculose 1-phosphate <=> Glycerone phosphate. L-Fuculose 1-phosphate <=> Glycerone phosphate + (S)-Lactaldehyde (R02262, EC 4.1.2.17). Catalysed by L-fuculose-phosphate aldolase: A7H1H_1317.
  Nitroalkane <=> Nitrite. Ethylnitronate + Oxygen + Reduced FMN <=> Acetaldehyde + Nitrite + FMN + H2O (R00025, EC 1.13.12.16). Catalysed by nitronate monooxygenase: npd (A7H1H_0637).
  L-Asparagine <=> L-Aspartate. L-Asparagine + H2O <=> L-Aspartate + Ammonia (R00485, EC 3.5.1.1). Catalysed by L-asparaginase: A7H1H_1587.
  L-Asparagine <=> L-Aspartate. ATP + L-Aspartate + L-Glutamine + H2O <=> AMP + Diphosphate + L-Asparagine + L-Glutamate (R00578, EC 6.3.5.4). Catalysed by asparagine synthase (glutamine-hydrolysing): asnB (A7H1H_0046).
  ITP <=> IMP. ITP + H2O <=> IMP + Diphosphate (R00720, EC 3.6.1.66). Catalysed by XTP/dITP diphosphohydrolase: A7H1H_0583.
  ITP <=> IDP. ATP + IDP <=> ADP + ITP (R00722, EC 2.7.4.6). Catalysed by nucleoside-diphosphate kinase: ndk.
  Ethanol <=> Acetaldehyde. Ethanol + NADP+ <=> Acetaldehyde + NADPH + H+ (R00746, EC 1.1.1.2). Catalysed by alcohol dehydrogenase (NADP+): A7H1H_0770.
  O-Acetyl-L-homoserine <=> L-Homocysteine. O-Acetyl-L-homoserine + Hydrogen sulfide <=> L-Homocysteine + Acetate (R01287, EC 2.5.1.49). Catalysed by O-acetylhomoserine (thiol)-lyase: metY.
  2-Oxosuccinamate <=> Oxaloacetate. 2-Oxosuccinamate + H2O <=> Oxaloacetate + Ammonia (R00348, EC 3.5.1.3). Catalysed by omega-amidase: A7H1H_1702.
  Acyl-[acyl-carrier protein] <=> trans-2,3-Dehydroacyl-[acyl-carrier protein]. Acyl-[acyl-carrier protein] + NADP+ <=> trans-2,3-Dehydroacyl-[acyl-carrier protein] + NADPH + H+ (R01404, EC 1.3.1.10). Catalysed by enoyl-[acyl-carrier protein] reductase I: fabI.
  Deoxycytidine <=> dCMP. dCMP + H2O <=> Deoxycytidine + Orthophosphate (R01664, EC 3.1.3.5). Catalysed by 5'/3'-nucleotidase: surE.
  Pyridoxal <=> Pyridoxamine. Pyridoxamine + H2O + Oxygen <=> Pyridoxal + Ammonia + Hydrogen peroxide (R01710, EC 1.4.3.5). Catalysed by pyridoxamine 5'-phosphate oxidase: pdxH.
  Pyridoxal <=> Pyridoxine. Pyridoxine + Oxygen <=> Pyridoxal + Hydrogen peroxide (R01711, EC 1.4.3.5). Catalysed by pyridoxamine 5'-phosphate oxidase: pdxH.
  (R)-S-Lactoylglutathione <=> (R)-Lactate. (R)-S-Lactoylglutathione + H2O <=> Glutathione + (R)-Lactate (R01736, EC 3.1.2.6). Catalysed by hydroxyacylglutathione hydrolase: A7H1H_1295.
  O-Acetyl-L-homoserine <=> L-Homoserine. Acetyl-CoA + L-Homoserine <=> CoA + O-Acetyl-L-homoserine (R01776, EC 2.3.1.31). Catalysed by homoserine O-acetyltransferase/O-succinyltransferase: metX.
  O-Acetyl-L-homoserine <=> L-Homocysteine. O-Acetyl-L-homoserine + Thiosulfate + Thioredoxin + H+ <=> L-Homocysteine + Sulfite + Thioredoxin disulfide + Acetate (R02026). Catalysed by cystathionine gamma-synthase: A7H1H_1667; O-acetylhomoserine (thiol)-lyase: metY.
  Arachidonate <=> Phosphatidylcholine. Phosphatidylcholine + H2O <=> 1-Acyl-sn-glycero-3-phosphocholine + Arachidonate (R01317, EC 3.1.1.4). Catalysed by phospholipase A1/A2: pldA.
  Nicotinamide-beta-riboside <=> Nicotinamide D-ribonucleotide. Nicotinamide D-ribonucleotide + H2O <=> Nicotinamide-beta-riboside + Orthophosphate (R02323, EC 3.1.3.5). Catalysed by 5'/3'-nucleotidase: surE.
  Nicotinamide D-ribonucleotide <=> NAD+. ATP + Nicotinamide D-ribonucleotide <=> Diphosphate + NAD+ (R00137, EC 2.7.7.18). Catalysed by nicotinate-nucleotide adenylyltransferase: nadD.
  Nicotinamide D-ribonucleotide <=> Nicotinate D-ribonucleotide. Nicotinamide D-ribonucleotide + H2O <=> Nicotinate D-ribonucleotide + Ammonia (R02322, EC 3.5.1.42). Catalysed by nicotinamide-nucleotide amidase: A7H1H_0525.
  Deoxyuridine <=> dUMP. dUMP + H2O <=> Deoxyuridine + Orthophosphate (R02102, EC 3.1.3.5). Catalysed by 5'/3'-nucleotidase: surE.
  beta-D-Fructose 6-phosphate <=> alpha-D-Glucose 6-phosphate. alpha-D-Glucose 6-phosphate <=> beta-D-Fructose 6-phosphate (R02740, EC 5.3.1.9). Catalysed by glucose-6-phosphate isomerase: pgi.
  3-Oxoacyl-[acyl-carrier protein] <=> (3R)-3-Hydroxyacyl-[acyl-carrier protein]. (3R)-3-Hydroxyacyl-[acyl-carrier protein] + NADP+ <=> 3-Oxoacyl-[acyl-carrier protein] + NADPH + H+ (R02767, EC 1.1.1.100). Catalysed by 3-oxoacyl-[acyl-carrier protein] reductase: fabG, A7H1H_2196.
  (3R)-3-Hydroxyacyl-[acyl-carrier protein] <=> trans-2,3-Dehydroacyl-[acyl-carrier protein]. (3R)-3-Hydroxyacyl-[acyl-carrier protein] <=> trans-2,3-Dehydroacyl-[acyl-carrier protein] + H2O (R10208, EC 4.2.1.59). Catalysed by 3-hydroxyacyl-[acyl-carrier-protein] dehydratase: fabZ.
  UDP-N-acetylmuramoyl-L-alanine <=> UDP-N-acetylmuramoyl-L-alanyl-D-glutamate. ATP + UDP-N-acetylmuramoyl-L-alanine + D-Glutamate <=> ADP + Orthophosphate + UDP-N-acetylmuramoyl-L-alanyl-D-glutamate (R02783, EC 6.3.2.9). Catalysed by UDP-N-acetylmuramoylalanine--D-glutamate ligase: murD (A7H1H_1831).
  UDP-N-acetylmuramoyl-L-alanyl-gamma-D-glutamyl-L-lysine <=> UDPMurNAc(oyl-L-Ala-D-gamma-Glu-L-Lys-D-Ala-D-Ala). ATP + UDP-N-acetylmuramoyl-L-alanyl-gamma-D-glutamyl-L-lysine + D-Alanyl-D-alanine <=> ADP + Orthophosphate + UDPMurNAc(oyl-L-Ala-D-gamma-Glu-L-Lys-D-Ala-D-Ala) (R04573, EC 6.3.2.10). Catalysed by UDP-N-acetylmuramoyl-tripeptide--D-alanyl-D-alanine ligase: murF.
  UDPMurNAc(oyl-L-Ala-D-gamma-Glu-L-Lys-D-Ala-D-Ala) <=> MurAc(oyl-L-Ala-D-gamma-Glu-L-Lys-D-Ala-D-Ala)-diphospho-undecaprenol. UDPMurNAc(oyl-L-Ala-D-gamma-Glu-L-Lys-D-Ala-D-Ala) + di-trans,poly-cis-Undecaprenyl phosphate <=> UMP + MurAc(oyl-L-Ala-D-gamma-Glu-L-Lys-D-Ala-D-Ala)-diphospho-undecaprenol (R05629, EC 2.7.8.13). Catalysed by phospho-N-acetylmuramoyl-pentapeptide-transferase: mraY.
  MurAc(oyl-L-Ala-D-gamma-Glu-L-Lys-D-Ala-D-Ala)-diphospho-undecaprenol <=> Undecaprenyl-diphospho-N-acetylmuramoyl-(N-acetylglucosamine)-L-alanyl-gamma-D-glutamyl-L-lysyl-D-alanyl-D-alanine. MurAc(oyl-L-Ala-D-gamma-Glu-L-Lys-D-Ala-D-Ala)-diphospho-undecaprenol + UDP-N-acetyl-alpha-D-glucosamine <=> Undecaprenyl-diphospho-N-acetylmuramoyl-(N-acetylglucosamine)-L-alanyl-gamma-D-glutamyl-L-lysyl-D-alanyl-D-alanine + UDP (R05662, EC 2.4.1.227). Catalysed by UDP-N-acetylglucosamine--N-acetylmuramyl-(pentapeptide) pyrophosphoryl-undecaprenol N-acetylglucosamine transferase: murG.
  XTP <=> Xanthosine 5'-phosphate. XTP + H2O <=> Xanthosine 5'-phosphate + Diphosphate (R02720, EC 3.6.1.66). Catalysed by XTP/dITP diphosphohydrolase: A7H1H_0583.
  Pantetheine <=> Pantetheine 4'-phosphate. ATP + Pantetheine <=> ADP + Pantetheine 4'-phosphate (R02971, EC 2.7.1.33). Catalysed by type III pantothenate kinase: coaX.
  UDP-N-acetylmuramoyl-L-alanine <=> UDP-N-acetylmuramate. ATP + UDP-N-acetylmuramate + L-Alanine <=> ADP + Orthophosphate + UDP-N-acetylmuramoyl-L-alanine (R03193, EC 6.3.2.8). Catalysed by UDP-N-acetylmuramate--alanine ligase: murC (A7H1H_0236).
  O-Acetyl-L-homoserine <=> L-Cystathionine. O-Acetyl-L-homoserine + L-Cysteine <=> L-Cystathionine + Acetate (R03217, EC 2.5.1.48). Catalysed by cystathionine gamma-synthase: A7H1H_1667.
  2',3'-Cyclic AMP <=> 3'-AMP. 2',3'-Cyclic AMP + H2O <=> 3'-AMP (R03537, EC 3.1.4.16). Catalysed by 2',3'-cyclic-nucleotide 2'-phosphodiesterase: A7H1H_0424.
  3'-AMP <=> Adenosine. 3'-AMP + H2O <=> Adenosine + Orthophosphate (R01562, EC 3.1.3.6). Catalysed by 5'/3'-nucleotidase: surE.
  2',3'-Cyclic UMP <=> 3'-UMP. 2',3'-Cyclic UMP + H2O <=> 3'-UMP (R03538, EC 3.1.4.16). Catalysed by 2',3'-cyclic-nucleotide 2'-phosphodiesterase: A7H1H_0424.
  3'-UMP <=> Uridine. 3'-UMP + H2O <=> Uridine + Orthophosphate (R01877, EC 3.1.3.6). Catalysed by 5'/3'-nucleotidase: surE.
  Carbamate <=> Carbamoyl phosphate. ATP + Carbamate <=> ADP + Carbamoyl phosphate (R01395, EC 6.3.5.5). Catalysed by carbamoyl-phosphate synthase large subunit: carB; carbamoyl-phosphate synthase small subunit: carA.
  D-Allose 6-phosphate <=> D-Allulose 6-phosphate (R09030, EC 5.3.1.6). Catalysed by ribose 5-phosphate isomerase B: rpiB.
  L-Selenocysteine <=> L-Alanine + Hydrogen selenide. L-Selenocysteine + Reduced acceptor <=> Hydrogen selenide + L-Alanine + Acceptor (R03599, EC 4.4.1.16). Catalysed by cysteine desulfurase / selenocysteine lyase: sufS (A7H1H_0600).
  Hydrogen selenide <=> Selenophosphoric acid. ATP + Hydrogen selenide + H2O <=> AMP + Selenophosphoric acid + Orthophosphate (R03595, EC 2.7.9.3). Catalysed by selenide, water dikinase: selD (A7H1H_1530).
  Selenophosphoric acid <=> L-Selenocysteinyl-tRNA(Sec). L-Seryl-tRNA(Sec) + Selenophosphoric acid <=> L-Selenocysteinyl-tRNA(Sec) + Orthophosphate (R08219, EC 2.9.1.1). Catalysed by L-seryl-tRNA(Ser) seleniumtransferase: selA (A7H1H_1533).
  Linoleate <=> Phosphatidylcholine. Phosphatidylcholine + H2O <=> 1-Acyl-sn-glycero-3-phosphocholine + Linoleate (R07064, EC 3.1.1.4). Catalysed by phospholipase A1/A2: pldA.
  Glutaminyl-tRNA <=> L-Glutamyl-tRNA(Gln). Glutaminyl-tRNA + L-Glutamate + Orthophosphate + ADP <=> L-Glutamyl-tRNA(Gln) + L-Glutamine + ATP + H2O (R03905, EC 6.3.5.7). Catalysed by aspartyl-tRNA(Asn)/glutamyl-tRNA(Gln) amidotransferase subunit A: gatA (A7H1H_1030); aspartyl-tRNA(Asn)/glutamyl-tRNA(Gln) amidotransferase subunit B: gatB (A7H1H_0030); aspartyl-tRNA(Asn)/glutamyl-tRNA(Gln) amidotransferase subunit C: gatC (A7H1H_0231).
  2',3'-Cyclic CMP <=> 3'-CMP. 2',3'-Cyclic CMP + H2O <=> 3'-CMP (R03929, EC 3.1.4.16). Catalysed by 2',3'-cyclic-nucleotide 2'-phosphodiesterase: A7H1H_0424.
  3'-CMP <=> Cytidine. 3'-CMP + H2O <=> Cytidine + Orthophosphate (R02370, EC 3.1.3.6). Catalysed by 5'/3'-nucleotidase: surE.
  L-Selenocysteine <=> L-Selenocystathionine. O-Phosphorylhomoserine + L-Selenocysteine <=> L-Selenocystathionine + Orthophosphate (R04944, EC 2.5.1.48). Catalysed by cystathionine gamma-synthase: A7H1H_1667.
  L-Selenocystathionine <=> Selenohomocysteine. L-Selenocystathionine + H2O <=> Selenohomocysteine + Ammonia + Pyruvate (R04941, EC 4.4.1.13). Catalysed by cysteine-S-conjugate beta-lyase: metC; cysteine-S-conjugate beta-lyase: A7H1H_0318.
  Selenohomocysteine <=> L-Selenomethionine. Selenohomocysteine + 5-Methyltetrahydropteroyltri-L-glutamate <=> L-Selenomethionine + Tetrahydropteroyltri-L-glutamate (R09365, EC 2.1.1.13, 2.1.1.14). Catalysed by 5-methyltetrahydrofolate--homocysteine methyltransferase: metH; 5-methyltetrahydropteroyltriglutamate--homocysteine methyltransferase: metE.
  L-Selenomethionine <=> Selenomethionyl-tRNA(Met). ATP + L-Selenomethionine + tRNA(Met) <=> AMP + Diphosphate + Selenomethionyl-tRNA(Met) (R04773, EC 6.1.1.10). Catalysed by methionyl-tRNA synthetase: metS (A7H1H_1219).
  L-Selenocysteine <=> L-Selenocystathionine. O-Succinyl-L-homoserine + L-Selenocysteine <=> L-Selenocystathionine + Succinate (R04946, EC 2.5.1.48). Catalysed by cystathionine gamma-synthase: A7H1H_1667.
  2',3'-Cyclic GMP <=> Guanosine 3'-phosphate. 2',3'-Cyclic GMP + H2O <=> Guanosine 3'-phosphate (R05135, EC 3.1.4.16). Catalysed by 2',3'-cyclic-nucleotide 2'-phosphodiesterase: A7H1H_0424.
  Guanosine 3'-phosphate <=> Guanosine. Guanosine 3'-phosphate + H2O <=> Guanosine + Orthophosphate (R02148, EC 3.1.3.6). Catalysed by 5'/3'-nucleotidase: surE.
  1-(1-Alkenyl)-sn-glycero-3-phosphoethanolamine <=> O-1-Alk-1-enyl-2-acyl-sn-glycero-3-phosphoethanolamine. O-1-Alk-1-enyl-2-acyl-sn-glycero-3-phosphoethanolamine + H2O <=> 1-(1-Alkenyl)-sn-glycero-3-phosphoethanolamine + Carboxylate (R07379, EC 3.1.1.4). Catalysed by phospholipase A1/A2: pldA.
  Propan-2-ol <=> Acetone. Acetone + NADPH + H+ <=> Propan-2-ol + NADP+ (R01550, EC 1.1.1.80). Catalysed by isopropanol dehydrogenase (NADP+): A7H1H_1038.
  (S)-2-Aminobutanoate <=> 2-Oxobutanoate. (S)-2-Aminobutanoate + 2-Oxoglutarate <=> 2-Oxobutanoate + L-Glutamate (R10991, EC 2.6.1.42). Catalysed by branched-chain amino acid aminotransferase: ilvE.
  H. pylori KDO2-lipid IVA <=> Stearoyl-KDO2-lipid IVA. Octadecanoyl-[acyl-carrier protein] + H. pylori KDO2-lipid IVA <=> Stearoyl-KDO2-lipid IVA + Acyl-carrier protein (R12193, EC 2.3.1.-). Catalysed by Kdo2-lipid IVA lauroyltransferase/acyltransferase: waaM.
  Acyl-[acyl-carrier protein] <=> Acyl phosphate. Acyl-[acyl-carrier protein] + Orthophosphate <=> Acyl phosphate + Acyl-carrier protein (R12240, EC 2.3.1.274). Catalysed by phosphate acyltransferase: plsX (A7H1H_0296).
  Acyl-[acyl-carrier protein] + Malonyl-[acyl-carrier protein] <=> 3-Oxoacyl-[acyl-carrier protein] + CO2 + Acyl-carrier protein (R02768, EC 2.3.1.179). Catalysed by 3-oxoacyl-[acyl-carrier-protein] synthase II: fabF.

Other genes on the map:
  A7H1H_0442: hypothetical protein [K00404; EC 7.1.1.9]
  ccoN (A7H1H_2020): cytochrome c oxidase, cbb3-type, subunit I [K00404; EC 7.1.1.9]
  ccoO (A7H1H_2019): cytochrome c oxidase, cbb3-type, subunit II [K00405]
  ccoP (A7H1H_2017): cytochrome c oxidase, cbb3-type, subunit III [K00406]
  ccoQ (A7H1H_2018): cytochrome c oxidase, cbb3-type, subunit IV [K00407]
  petA (A7H1H_2003): ubiquinol cytochrome c oxidoreductase, 2Fe-2S subunit [K00411; EC 7.1.1.8]
  petB (A7H1H_2002): ubiquinol cytochrome c oxidoreductase, cytochrome b subunit [K00412]
  petC (A7H1H_2001): ubiquinol cytochrome c oxidoreductase, cytochrome c subunit [K00413]
  atpB (A7H1H_1966): ATP synthase, F0 complex, a subunit [K02108]
  atpF (A7H1H_1603): ATP synthase, F0 complex, b subunit [K02109]
  atpF' (A7H1H_1604): ATP synthase, F0 complex, b' subunit [K02109]
  atpE (A7H1H_1685): ATP synthase, F0 complex, c subunit [K02110]
  atpA (A7H1H_1601): ATP synthase, F1 complex, alpha subunit [K02111; EC 7.1.2.2, 7.2.2.1]
  atpD (A7H1H_1599): ATP synthase, F1 complex, beta subunit [K02112; EC 7.1.2.2, 7.2.2.1]
  atpH (A7H1H_1602): ATP synthase, F1 complex, delta subunit [K02113]
  atpC (A7H1H_1598): ATP synthase, F1 complex, epsilon subunit [K02114]
  atpG (A7H1H_1600): ATP synthase, F1 complex, gamma subunit [K02115]
  waaC (A7H1H_1758): heptosyltransferase I [K02841; EC 2.4.99.23]
  waaF (A7H1H_1738): heptosyltransferase II [K02843; EC 2.4.99.24]
  ftsI (A7H1H_1846): cell division protein FtsI/penicillin-binding protein [K03587; EC 3.4.16.4]
  ndh (A7H1H_2166): NADH dehydrogenase [K03885; EC 1.6.5.9]
  pbpA (A7H1H_1835): penicillin-binding protein 1A [K05366; EC 2.4.99.28, 3.4.16.4]
  pbpC (A7H1H_1004): penicillin-binding protein 2 [K05515; EC 3.4.16.4]
  dacA (A7H1H_0111): serine-type D-Ala-D-Ala carboxypeptidase [K07258; EC 3.4.16.4]
  A7H1H_0562: cytochrome c553 [K08738]
  cyf (A7H1H_1312): cytochrome c553 [K08738]

Modules complete in this genome:
  Valine/isoleucine biosynthesis, pyruvate => valine / 2-oxobutanoate => isoleucine (M00019)
  Cysteine biosynthesis, serine => cysteine (M00021)
  Shikimate pathway, phosphoenolpyruvate + erythrose-4P => chorismate (M00022)
  Tryptophan biosynthesis, chorismate => tryptophan (M00023)
  Histidine biosynthesis, PRPP => histidine (M00026)
  Ornithine biosynthesis, glutamate => ornithine (M00028)
  Adenine ribonucleotide biosynthesis, IMP => ADP,ATP (M00049)
  Guanine ribonucleotide biosynthesis, IMP => GDP,GTP (M00050)
  Pyrimidine ribonucleotide biosynthesis, UMP => UDP/UTP,CDP/CTP (M00052)
  Cytochrome c oxidase, cbb3-type (M00156)
  Deoxyribonucleotide biosynthesis, ADP/GDP/CDP/UDP => dATP/dGTP/dCTP/dUTP (M00053)
  CMP-KDO biosynthesis, ribulose-5P => CMP-KDO (M00063)
  ADP-LDmanHep biosynthesis, sedoheptulose-7P => ADP-LDmanHep (M00064)
  NADH:quinone oxidoreductase, prokaryotes (M00144)
  Citrate cycle, first carbon oxidation, oxaloacetate => 2-oxoglutarate (M00010)
  Glycolysis, core module involving three-carbon compounds (M00002)
  Gluconeogenesis, oxaloacetate => fructose-6P (M00003)
  PRPP biosynthesis, ribose-5P => PRPP (M00005)
  NAD biosynthesis, aspartate => quinolinate => NAD (M00115)
  Pantothenate biosynthesis, valine/L-aspartate => pantothenate (M00119)
  Pentose phosphate pathway, non-oxidative phase, fructose-6P => ribose-5P (M00007)
  Proline biosynthesis, glutamate => proline (M00015)
  Lysine biosynthesis, succinyl-DAP pathway, aspartate => lysine (M00016)
  Methionine biosynthesis, aspartate => homoserine => methionine (M00017)
  Threonine biosynthesis, aspartate => homoserine => threonine (M00018)
  Coenzyme A biosynthesis, pantothenate => CoA (M00120)
  Heme biosynthesis, plants and bacteria, glutamate => heme (M00121)
  Biotin biosynthesis, pimeloyl-ACP/CoA => biotin (M00123)
  Cytochrome bc1 complex respiratory unit (M00151)
  Dissimilatory nitrate reduction, nitrate => ammonia (M00530)
  Isoleucine biosynthesis, threonine => 2-oxobutanoate => isoleucine (M00570)
  F-type ATPase, prokaryotes and chloroplasts (M00157)
  Phosphate acetyltransferase-acetate kinase pathway, acetyl-CoA => acetate (M00579)
  Leucine biosynthesis, 2-oxoisovalerate => 2-oxoisocaproate (M00432)
  Fatty acid biosynthesis, initiation (M00082)
  Fatty acid biosynthesis, elongation (M00083)
  Pyruvate oxidation, pyruvate => acetyl-CoA (M00307)
  Phosphatidylethanolamine (PE) biosynthesis, PA => PS => PE (M00093)
  Arginine biosynthesis, ornithine => arginine (M00844)
  dTDP-L-Rha biosynthesis, Glc-1P => dTDP-L-Rha (M00793)
  Molybdenum cofactor biosynthesis, GTP => molybdenum cofactor (M00880)
  Menaquinone biosynthesis, modified futalosine pathway (M00931)
  UDP-GlcNAc biosynthesis, prokaryotes, Fru-6P => UDP-GlcNAc (M00909)
  UDP-MurNAc biosynthesis, Fru-6P => UDP-MurNAc (M00995)
  PreQ1 biosynthesis, GTP => 7-Aminomethyl-7-deazaguanine (M00988)
  UDP-GlcA/GalA biosynthesis, UDP-Glc => UDP-GlcA => UDP-GalA (M00999)

Related pathways:
  Glycolysis / Gluconeogenesis; Citrate cycle (TCA cycle); Pentose phosphate pathway; Pentose and glucuronate interconversions; Fructose and mannose metabolism; Galactose metabolism; Ascorbate and aldarate metabolism; Fatty acid biosynthesis; Secondary bile acid biosynthesis; Ubiquinone and other terpenoid-quinone biosynthesis; Oxidative phosphorylation; Arginine biosynthesis; Purine metabolism; Pyrimidine metabolism; Alanine, aspartate and glutamate metabolism; Glycine, serine and threonine metabolism; Monobactam biosynthesis; Cysteine and methionine metabolism; Valine, leucine and isoleucine degradation; Valine, leucine and isoleucine biosynthesis; Lysine biosynthesis; Arginine and proline metabolism; Carbapenem biosynthesis; Histidine metabolism; Tyrosine metabolism; Phenylalanine metabolism; Benzoate degradation; Tryptophan metabolism; Phenylalanine, tyrosine and tryptophan biosynthesis; Novobiocin biosynthesis; beta-Alanine metabolism; Taurine and hypotaurine metabolism; Selenocompound metabolism; Cyanoamino acid metabolism; D-Amino acid metabolism; Glutathione metabolism; Starch and sucrose metabolism; Amino sugar and nucleotide sugar metabolism; Streptomycin biosynthesis; Polyketide sugar unit biosynthesis; Acarbose and validamycin biosynthesis; Lipopolysaccharide biosynthesis; O-Antigen nucleotide sugar biosynthesis; Exopolysaccharide biosynthesis; Peptidoglycan biosynthesis; Teichoic acid biosynthesis; Glycerolipid metabolism; Inositol phosphate metabolism; Glycerophospholipid metabolism; Ether lipid metabolism; alpha-Linolenic acid metabolism; Pyruvate metabolism; Dioxin degradation; Xylene degradation; Glyoxylate and dicarboxylate metabolism; Propanoate metabolism; Butanoate metabolism; C5-Branched dibasic acid metabolism; One carbon pool by folate; Methane metabolism; Carbon fixation by Calvin cycle; Other carbon fixation pathways; Thiamine metabolism; Riboflavin metabolism; Vitamin B6 metabolism; Nicotinate and nicotinamide metabolism; Pantothenate and CoA biosynthesis; Biotin metabolism; Lipoic acid metabolism; Folate biosynthesis; Atrazine degradation; Porphyrin metabolism; Terpenoid backbone biosynthesis; Nitrogen metabolism; Sulfur metabolism; Biosynthesis of various plant secondary metabolites
